A KEGG organism pathway
Organism: Mesorhizobium sp. 131-2-1
Genes are placed on KEGG's reference pathway by orthology. The organism may not use every step.
Only part of this genome's gene assignments is listed here.

Reactions:
* Doxifluridine (JP19/INN) => Fluorouracil (JP19/USP/INN). 5'-Deoxy-5-fluorouridine + Orthophosphate <=> 5-FU + 5-Deoxyribose-1-phosphate (R08222, EC 2.4.2.4). Catalysed by thymidine phosphorylase: deoA (MesoLj131a_17950).
* 5-Fluorodeoxyuridine triphosphate => 5-Fluorodeoxyuridine monophosphate. 5-Fluorodeoxyuridine triphosphate + H2O <=> 5-Fluorodeoxyuridine monophosphate + Diphosphate (R11896, EC 3.6.1.23). Catalysed by dUTP diphosphatase: dut (MesoLj131a_01630).
* Fluorouracil (JP19/USP/INN) <=> Floxuridine (USP/INN). 5-FU + 2-Deoxy-D-ribose 1-phosphate <=> 5-Fluorodeoxyuridine + Orthophosphate (R08230, EC 2.4.2.4). Catalysed by thymidine phosphorylase: deoA.
* Floxuridine (USP/INN) => 5-Fluorodeoxyuridine monophosphate. 5-Fluorodeoxyuridine + ATP <=> 5-Fluorodeoxyuridine monophosphate + ADP (R08233, EC 2.7.1.21). Catalysed by thymidine kinase: tdk (MesoLj131a_21350).
* Isoniazid (JP19/USP/INN) => Isonicotinoyl radical. Isoniazid + Hydrogen peroxide <=> Isonicotinoyl radical + Diimine + 2 H2O (R11906, EC 1.11.1.21). Catalysed by catalase-peroxidase: katG (MesoLj131a_55250).

The pathway described above: Drug metabolism - other enzymes - Mesorhizobium sp. 131-2-1
KEGG pathway mesx00983
Class: Metabolism > Xenobiotics biodegradation and metabolism
